A KEGG organism pathway
Organism: Actinoplanes sp. OR16 (Prokaryotes > Bacteria > Actinomycetota > Actinoplanes)
The steps and any description are KEGG's general ones. This genome's genes are matched to them by orthology.
Only part of this genome's gene assignments is listed here.

Reaction sequence 1:
1) D-Glucose 1-phosphate => dTDP-glucose. dTTP + D-Glucose 1-phosphate <=> Diphosphate + dTDP-glucose (R02328, EC 2.7.7.24). Catalysed by glucose-1-phosphate thymidylyltransferase: ACTI_46980.
2) dTDP-glucose => dTDP-4-oxo-6-deoxy-D-glucose. dTDP-glucose <=> dTDP-4-oxo-6-deoxy-D-glucose + H2O (R06513, EC 4.2.1.46). Catalysed by dTDP-glucose 4,6-dehydratase: rfbB (ACTI_46970).
3) dTDP-4-oxo-6-deoxy-D-glucose <=> dTDP-4-dehydro-beta-L-rhamnose (R06514, EC 5.1.3.13). Catalysed by dTDP-4-dehydrorhamnose 3,5-epimerase: ACTI_46990.
4) dTDP-4-dehydro-beta-L-rhamnose => dTDP-L-rhamnose. dTDP-L-rhamnose + NADP+ <=> dTDP-4-dehydro-beta-L-rhamnose + NADPH + H+ (R02777, EC 1.1.1.133). Catalysed by dTDP-4-dehydrorhamnose reductase: rmlD (ACTI_46960), ACTI_62700.

Further reactions:
- D-Glucose 1-phosphate <=> D-Glucose 6-phosphate (R08639, EC 5.4.2.2). Catalysed by phosphoglucomutase: ACTI_71510.
- D-Glucose 6-phosphate <=> 1D-myo-Inositol 3-phosphate (R07324, EC 5.5.1.4). Catalysed by myo-inositol-1-phosphate synthase: ACTI_21050.
- myo-Inositol => 2,4,6/3,5-Pentahydroxycyclohexanone. myo-Inositol + NAD+ <=> 2,4,6/3,5-Pentahydroxycyclohexanone + NADH + H+ (R01183, EC 1.1.1.18). Catalysed by myo-inositol 2-dehydrogenase / D-chiro-inositol 1-dehydrogenase: iolG (ACTI_71980), ACTI_79430.

Name of this pathway: Streptomycin biosynthesis - Actinoplanes sp. OR16
KEGG pathway acte00521
Class: Metabolism > Biosynthesis of other secondary metabolites

Modules complete in this genome:
- dTDP-L-Rha biosynthesis, Glc-1P => dTDP-L-Rha (M00793)
